One subsystem of 129 (SBRG/bigg_models), a genome-scale metabolic model of an organism or community that the file does not name: 14 reactions and 25 genes.

- H2O + Cys-Gly => L-Cysteine + Glycine in the cytosol. Alanyl aminopeptidase (cys-gly) (EC 3.4.11.1, 3.4.11.2, 3.4.11.23), encoded by EcDH1_3370 or EcDH1_2711 or EcDH1_3737 or EcDH1_1145.
- H2O + L-Cysteine => Pyruvate + Ammonium + Hydrogen sulfide in the cytosol. Cysteine Desulfhydrase (EC 4.4.1.1, 4.4.1.28, 4.4.1.8), encoded by EcDH1_4259 or EcDH1_0691.
- O-Acetyl-L-serine + Hydrogen sulfide => H+ + Acetate + L-Cysteine in the cytosol. Cysteine synthase (EC 2.5.1.47, 2.5.1.65), encoded by EcDH1_1247 or EcDH1_1240.
- H2O + D-Cysteine => Pyruvate + Ammonium + Hydrogen sulfide in the cytosol. D-cysteine desulfhydrase (EC 4.4.1.15), encoded by EcDH1_1727.
- 2 H+ + 3-Sulfino-L-alanine => sulfur dioxide + L-Alanine in the cytosol. L-cysteine sulfinic acid desulfurase (EC 4.1.1.12, 4.4.1.1), encoded by EcDH1_0878.
- Mercaptopyruvate + Hydrogen cyanide => Pyruvate + Thiocyanate + H+ in the cytosol. 3-mercaptopyruvate sulfurtransferase (EC 2.8.1.2), encoded by EcDH1_1147.
- H2O + GTP + Sulfate + ATP => Adenosine 5'-phosphosulfate + GDP + Phosphate + Diphosphate in the cytosol. Sulfate adenyltransferase (EC 2.7.7.4), encoded by EcDH1_0937 and EcDH1_0936.
- Adenosine 5'-phosphosulfate + ATP => 3'-Phosphoadenylyl sulfate + ADP + H+ in the cytosol. Adenylyl-sulfate kinase (EC 2.7.1.25), encoded by EcDH1_0938.
- 3'-Phosphoadenylyl sulfate + Reduced thioredoxin => Adenosine 3',5'-bisphosphate + 2 H+ + Sulfite + Oxidized thioredoxin in the cytosol. Phosphoadenylyl-sulfate reductase (thioredoxin) (EC 1.8.4.8), encoded by (EcDH1_0926 and EcDH1_1086) or (EcDH1_0926 and EcDH1_4196).
- Adenosine 3',5'-bisphosphate + H2O => AMP + Phosphate in the cytosol. 3',5'-bisphosphate nucleotidase (EC 3.1.3.7, 3.1.3.97), encoded by EcDH1_3778.
- Sulfite + 3 Nicotinamide adenine dinucleotide phosphate - reduced + 5 H+ => 3 H2O + Hydrogen sulfide + 3 Nicotinamide adenine dinucleotide phosphate in the cytosol. SULRi, encoded by EcDH1_0925 and EcDH1_0924.
- 3'-Phosphoadenylyl sulfate + glutaredoxin (reduced) => Sulfite + Adenosine 3',5'-bisphosphate + glutaredoxin (oxidized) + 2 H+ in the cytosol. Phosphoadenylyl-sulfate reductase (glutaredoxin) (EC 1.8.4.8), encoded by (EcDH1_0926 and EcDH1_2793) or (EcDH1_0926 and EcDH1_2582) or (EcDH1_0926 and EcDH1_1986) or (EcDH1_0926 and EcDH1_0095).
- Acetyl-CoA + L-Serine <=> O-Acetyl-L-serine + Coenzyme A in the cytosol. Serine O-acetyltransferase (EC 2.3.1.30), encoded by EcDH1_0098.
- 2 Reduced glutathione + S-Sulfo-L-cysteine => Sulfite + H+ + Oxidized glutathione + L-Cysteine in the cytosol. S-sulfo-L-cysteine sulfite lyase, no gene assigned.

Genes: EcDH1_0938, EcDH1_3370, EcDH1_2711, EcDH1_3737, EcDH1_1145, EcDH1_3778, EcDH1_1727, EcDH1_4259, EcDH1_0691, EcDH1_1247, EcDH1_1240, EcDH1_0878, EcDH1_1147, EcDH1_0926, EcDH1_1086, EcDH1_4196, EcDH1_2793, EcDH1_2582, EcDH1_1986, EcDH1_0095, EcDH1_0937, EcDH1_0936, EcDH1_0098, EcDH1_0925, EcDH1_0924

Subsystem: Cysteine Metabolism